AGORA2 Streptococcus agalactiae GB00219: O-glycan degradation
Organism: Streptococcus agalactiae GB00219
4 reactions and 1 gene.

1. GD1b synthase (GD1BS)
   CMP-N-acetyl-beta-neuraminate(2-) + ganglioside GM1 <-> CMP + GD1b + H+  (cytosol)
   Genes: SAG0317_RS13525

2. GD2 synthase (GD2S)
   N-Acetyl-D-galactosaminyl-1,4-beta-N-acetylneuraminyl-2,3-alpha-D- galactosyl-1,4-beta-D-glucosylceramide + CMP-N-acetyl-beta-neuraminate(2-) <-> CMP + GD2 + H+  (cytosol)
   Genes: SAG0317_RS13525

3. GQ1 synthase (GQ1S)
   CMP-N-acetyl-beta-neuraminate(2-) + GT1a <-> CMP + GQ1 + H+  (cytosol)
   Genes: SAG0317_RS13525

4. GT1b synthase (GT1BS)
   CMP-N-acetyl-beta-neuraminate(2-) + N-acetylneuraminosyl-D-galactosyl-N-acetyl-D-galactosaminyl-(N-acetylneuraminosyl)-D-galactosyl-D-glucosylceramide dianion <-> CMP + GT1b + H+  (cytosol)
   Genes: SAG0317_RS13525